One subsystem of model_saz_final (SophiaSantos/DesignOptimizationMicrobialCommunities), a genome-scale metabolic model of an organism or community that the file does not name: 13 reactions and 7 genes.

1. GTP + 3 H2O => Formate + 2,5-Diamino-6-(5-phospho-D-ribosylamino)pyrimidin-4(3H)-one + Diphosphate, EC 3.5.4.25
   GTP + 3 H2O -> 2,5-Diamino-6-(5-phospho-D-ribosylamino)pyrimidin-4(3H)-one + Diphosphate + Formate  (cytoplasmic)
   Genes: ribBA [SULAZ_0712]
   KEGG R00425

2. 2,5-Diamino-6-(5-phospho-D-ribosylamino)pyrimidin-4(3H)-one + NADPH + H+ => 2,5-Diamino-6-(5-phospho-D-ribitylamino)pyrimidin-4(3H)-one + NADP+, EC 1.1.1.302
   2,5-Diamino-6-(5-phospho-D-ribosylamino)pyrimidin-4(3H)-one + NADPH + H+ -> NADP+ + 2,5-Diamino-6-(5-phospho-D-ribitylamino)pyrimidin-4(3H)-one  (cytoplasmic)
   Genes: SULAZ_0079
   KEGG R09376

3. 2,5-Diamino-6-(5-phospho-D-ribitylamino)pyrimidin-4(3H)-one + H2O => 5-Amino-6-(5'-phospho-D-ribitylamino)uracil + Ammonia
   2,5-Diamino-6-(5-phospho-D-ribitylamino)pyrimidin-4(3H)-one + H2O -> Ammonia + 5-Amino-6-(5'-phospho-D-ribitylamino)uracil  (cytoplasmic)
   KEGG R09377

4. 5-Amino-6-(5'-phospho-D-ribitylamino)uracil + H2O => 5-Amino-6-(1-D-ribitylamino)uracil + Orthophosphate, EC 4.1.99.12
   5-Amino-6-(5'-phospho-D-ribitylamino)uracil + H2O -> 5-Amino-6-(1-D-ribitylamino)uracil + Orthophosphate  (cytoplasmic)
   Genes: ribBA [SULAZ_0712]
   KEGG R07280

5. 5-Amino-6-(1-D-ribitylamino)uracil + L-3,4-Dihydroxybutan-2-one 4-phosphate => 6,7-Dimethyl-8-(D-ribityl)lumazine + 2 H2O + Orthophosphate, EC 2.5.1.78
   L-3,4-Dihydroxybutan-2-one 4-phosphate + 5-Amino-6-(1-D-ribitylamino)uracil -> 6,7-Dimethyl-8-(D-ribityl)lumazine + Orthophosphate + 2 H2O  (cytoplasmic)
   Genes: ribH [SULAZ_0150]
   KEGG R04457

6. 2 6,7-Dimethyl-8-(D-ribityl)lumazine => Riboflavin + 5-Amino-6-(1-D-ribitylamino)uracil, EC 2.5.1.9
   2 6,7-Dimethyl-8-(D-ribityl)lumazine -> 5-Amino-6-(1-D-ribitylamino)uracil + Riboflavin  (cytoplasmic)
   Genes: ribE [SULAZ_1437]
   KEGG R00066

7. ATP + Riboflavin => ADP + FMN, EC 2.7.1.26
   ATP + Riboflavin -> ADP + FMN  (cytoplasmic)
   Genes: ribF [SULAZ_0167]
   KEGG R00549

8. ATP + FMN => Diphosphate + FAD, EC 2.7.7.2
   ATP + FMN -> Diphosphate + FAD  (cytoplasmic)
   Genes: ribF [SULAZ_0167]
   KEGG R00161

9. 2,5-Diamino-6-(5-phospho-D-ribosylamino)pyrimidin-4(3H)-one + H2O => 5-Amino-6-(5'-phosphoribosylamino)uracil + Ammonia, EC 3.5.4.26
   2,5-Diamino-6-(5-phospho-D-ribosylamino)pyrimidin-4(3H)-one + H2O -> 5-Amino-6-(5'-phosphoribosylamino)uracil + Ammonia  (cytoplasmic)
   Genes: ribD [SULAZ_1104]
   KEGG R03459

10. 5-Amino-6-(5'-phosphoribosylamino)uracil + NADPH + H+ => 5-Amino-6-(5'-phospho-D-ribitylamino)uracil + NADP+, EC 1.1.1.193
   NADPH + 5-Amino-6-(5'-phosphoribosylamino)uracil + H+ -> NADP+ + 5-Amino-6-(5'-phospho-D-ribitylamino)uracil  (cytoplasmic)
   Genes: SULAZ_0079 or ribD [SULAZ_1104]
   KEGG R03458

11. 2,5-Diamino-6-(5-phospho-D-ribosylamino)pyrimidin-4(3H)-one + NADH + H+ => 2,5-Diamino-6-(5-phospho-D-ribitylamino)pyrimidin-4(3H)-one + NAD+, EC 1.1.1.302
   2,5-Diamino-6-(5-phospho-D-ribosylamino)pyrimidin-4(3H)-one + NADH + H+ -> NAD+ + 2,5-Diamino-6-(5-phospho-D-ribitylamino)pyrimidin-4(3H)-one  (cytoplasmic)
   Genes: SULAZ_0079
   KEGG R09375

12. FAD + H2O => AMP + FMN, EC 3.6.1.18, 3.6.1.9
   FAD + H2O -> AMP + FMN  (cytoplasmic)
   Genes: SULAZ_0125
   KEGG R00160

13. D-Ribulose 5-phosphate => L-3,4-Dihydroxybutan-2-one 4-phosphate + Formate, EC 3.1.3.104
   D-Ribulose 5-phosphate -> L-3,4-Dihydroxybutan-2-one 4-phosphate + Formate  (cytoplasmic)
   Genes: ribBA [SULAZ_0712]
   KEGG R07281

Subsystem: Riboflavin metabolism